Methionine and cysteine metabolism in Staphylococcus aureus ST228 15532
Subsystem of AGORA2 Staphylococcus aureus ST228 15532, a genome-scale metabolic model of Staphylococcus aureus ST228 15532, version 2.01. It holds 19 reactions and 20 genes.

1. Methyltransferase (5MTHCYST), EC 2.1.1.-
   5 Methyltetrahydropteroyltri L glutamate + S-Adenosyl-L-homocysteine + H+ ⇌ S-Adenosyl-L-methionine + Tetrahydropteroyltri L glutamate  (cytosol)
   Genes: Staphylococcus_aureus_ST228_15532__.RAST.CDS.325

2. S-adenosylhomocysteine nucleosidase reversible (AHCYSNS_r), EC 3.2.2.9
   S-Adenosyl-L-homocysteine + H2O ⇌ Adenine + S-Ribosyl-L-homocysteine  (cytosol)
   Genes: Staphylococcus_aureus_ST228_15532__.RAST.CDS.1474 and Staphylococcus_aureus_ST228_15532__.RAST.CDS.1474

3. S-ribosylhomocysteine cleavage enzyme (RHCCE), EC 4.4.1.21
   S-Ribosyl-L-homocysteine → 4,5-dihydroxy-2,3-pentanedione + L-homocysteine  (cytosol)
   Genes: Staphylococcus_aureus_ST228_15532__.RAST.CDS.1978

4. Cystathionine Beta-Synthase (CYSTS), EC 4.2.1.22
   L-homocysteine + L-serine → L-cystathionine + H2O  (cytosol)
   Genes: 1075078.3.405_8.peg or 1075078.3.460_5.peg

5. Cystathionine G-Lyase (CYSTGL), EC 4.4.1.1
   L-cystathionine + H2O → 2-Oxobutanoate + L-cysteine + Ammonium  (cytosol)
   Genes: Staphylococcus_aureus_ST228_15532__.RAST.CDS.409

6. O-succinylhomoserine lyase (elimination), reversible (SHSL4r), EC 4.2.99.9
   H2O + O-Succinyl-L-homoserine ⇌ 2-Oxobutanoate + H+ + Ammonium + Succinate  (cytosol)
   Genes: Staphylococcus_aureus_ST228_15532__.RAST.CDS.328

7. O-succinylhomoserine lyase reversible (SHSL1r), EC 4.2.99.9
   L-cysteine + O-Succinyl-L-homoserine ⇌ L-cystathionine + H+ + Succinate  (cytosol)
   Genes: Staphylococcus_aureus_ST228_15532__.RAST.CDS.328

8. cystathionine b-lyase (CYSTL), EC 4.4.1.8
   L-cystathionine + H2O → L-homocysteine + Ammonium + Pyruvate  (cytosol)
   Genes: Staphylococcus_aureus_ST228_15532__.RAST.CDS.327

9. Methionine Synthase (METS), EC 2.1.1.13
   5-Methyltetrahydrofolate + L-homocysteine → H+ + L-methionine + 5,6,7,8-Tetrahydrofolate  (cytosol)

10. Methionine Adenosyltransferase (METAT), EC 2.5.1.6
   ATP + H2O + L-methionine → S-Adenosyl-L-methionine + phosphate + Diphosphate  (cytosol)
   Genes: Staphylococcus_aureus_ST228_15532__.RAST.CDS.1660

11. L-methionine-S-oxide reductase, reversible (METSOXR1r), EC 1.8.4.13, 1.8.4.14
   L-Methionine Sulfoxide + Reduced thioredoxin ⇌ H2O + L-methionine + Oxidized thioredoxin  (cytosol)
   Genes: Staphylococcus_aureus_ST228_15532__.RAST.CDS.1296 or Staphylococcus_aureus_ST228_15532__.RAST.CDS.2521

12. cysteine synthase (Thiosulfate) (CYSS3r), EC 2.5.1.47
   O-Acetyl-L-serine + Reduced thioredoxin + thiosulfate(2-) ⇌ Acetate + L-cysteine + H+ + Sulfite + Oxidized thioredoxin  (cytosol)
   Genes: Staphylococcus_aureus_ST228_15532__.RAST.CDS.86 or Staphylococcus_aureus_ST228_15532__.RAST.CDS.462

13. Cysteine Desulfhydrase (CYSDS), EC 4.4.1.1
   L-cysteine + H2O → Hydrogen sulfide + Ammonium + Pyruvate  (cytosol)
   Genes: Staphylococcus_aureus_ST228_15532__.RAST.CDS.409 or Staphylococcus_aureus_ST228_15532__.RAST.CDS.327

14. cysteine synthase (CYSS), EC 2.5.1.47
   O-Acetyl-L-serine + Hydrogen sulfide → Acetate + L-cysteine + H+  (cytosol)
   Genes: 1075078.3.405_8.peg or 1075078.3.460_5.peg

15. O-Acetyl-L-homoserine succinate-lyase (adding cysteine) (METB1), EC 2.5.1.48
   O-Acetyl-L-homoserine + L-cysteine → Acetate + L-cystathionine + H+  (cytosol)
   Genes: 1075078.3.325.peg

16. 5 methyltetrahydropteroyltriglutamate homocysteine S methyltransferase (MTHPTGHM), EC 2.1.1.14
   5 Methyltetrahydropteroyltri L glutamate + L-homocysteine → L-methionine + Tetrahydropteroyltri L glutamate  (cytosol)
   Genes: 1075078.3.322_18.peg

17. homoserine O-trans-acetylase (HSERTA), EC 2.3.1.31
   Acetyl-CoA + L-homoserine ⇌ O-Acetyl-L-homoserine + CoA  (cytosol)
   Genes: 1075078.3.12.peg

18. Serine acetyltransferase (EC 2.3.1.30) (SERATi)
   Acetyl-CoA + L-serine → O-Acetyl-L-serine + CoA  (cytosol)
   Genes: 1075078.3.1261_3.peg or 1075078.3.476_1.peg

19. L-Serine Ammonia-Lyase Ec:4.3.1.17 (r0060)
   L-serine → Ammonium + Pyruvate  (cytosol)
   Genes: Staphylococcus_aureus_ST228_15532__.RAST.CDS.2380 and Staphylococcus_aureus_ST228_15532__.RAST.CDS.2379

Genes: Staphylococcus_aureus_ST228_15532__.RAST.CDS.325, Staphylococcus_aureus_ST228_15532__.RAST.CDS.1474, Staphylococcus_aureus_ST228_15532__.RAST.CDS.409, Staphylococcus_aureus_ST228_15532__.RAST.CDS.327, 1075078.3.405_8.peg, 1075078.3.460_5.peg, Staphylococcus_aureus_ST228_15532__.RAST.CDS.86, Staphylococcus_aureus_ST228_15532__.RAST.CDS.462, 1075078.3.12.peg, Staphylococcus_aureus_ST228_15532__.RAST.CDS.1660, 1075078.3.325.peg, Staphylococcus_aureus_ST228_15532__.RAST.CDS.1296, Staphylococcus_aureus_ST228_15532__.RAST.CDS.2521, 1075078.3.322_18.peg, Staphylococcus_aureus_ST228_15532__.RAST.CDS.1978, 1075078.3.1261_3.peg, 1075078.3.476_1.peg, Staphylococcus_aureus_ST228_15532__.RAST.CDS.328, Staphylococcus_aureus_ST228_15532__.RAST.CDS.2380, Staphylococcus_aureus_ST228_15532__.RAST.CDS.2379